nicotine degradation V in an organism or community that the file does not name
Subsystem of Oscillatoria-nigro-viridis (paromita98/RECONSTRUCTION-OF-GENOME-SCALE-METABOLIC-MODEL), a genome-scale metabolic model of an organism or community that the file does not name. It holds 20 reactions and 2 genes.

- UDPglucuronate + Estrone <=> UDP + Estrone glucuronide in the cytosol. UDPglucuronate beta-D-glucuronosyltransferase(acceptor-unspecific) (EC 2.4.1.17), encoded by NC_019729_1_7167928_7169202 or NC_019729_1_7169350_7170624. KEGG R02358; MetaNetX MNXR107460.
- 2 H+ + 2 UDPglucuronate + Bilirubin => 2 UDP + Bilirubin-bisglucuronoside in the cytosol. UDPglucuronate beta-D-glucuronosyltransferase(acceptor-unspecific) (EC 2.4.1.17), encoded by NC_019729_1_7167928_7169202 or NC_019729_1_7169350_7170624. MetaNetX MNXR107483.
- UDPglucuronate + Androsterone <=> UDP + Androsterone glucuronide in the cytosol. UDPglucuronate beta-D-glucuronosyltransferase(acceptor-unspecific) (EC 2.4.1.17), encoded by NC_019729_1_7167928_7169202 or NC_019729_1_7169350_7170624. KEGG R02478; MetaNetX MNXR107535.
- UDPglucuronate + Testosterone <=> UDP + Testosterone glucuronide in the cytosol. 17beta-hydroxysteroid UDP-glucuronosyltransferase (EC 2.4.1.17), encoded by NC_019729_1_7167928_7169202 or NC_019729_1_7169350_7170624. KEGG R02502; MetaNetX MNXR107547.
- H+ + UDPglucuronate + Tretin M => UDP + Retinoyl glucuronide in the cytosol. rxn02078 (EC 2.4.1.17), encoded by NC_019729_1_7167928_7169202 or NC_019729_1_7169350_7170624. KEGG R02902; MetaNetX MNXR107814.
- UDPglucuronate + Estradiol <=> UDP + Estradiol-17beta 3-glucuronide in the cytosol. UDPglucuronate beta-D-glucuronosyltransferase(acceptor-unspecific) (EC 2.4.1.17), encoded by NC_019729_1_7167928_7169202 or NC_019729_1_7169350_7170624. KEGG R03091; MetaNetX MNXR107942.
- UDPglucuronate + Etiocholan-3alpha-ol-17-one <=> UDP + Etiocholan-3alpha-ol-17-one 3-glucuronide in the cytosol. UDPglucuronate beta-D-glucuronosyltransferase(acceptor-unspecific) (EC 2.4.1.17), encoded by NC_019729_1_7167928_7169202 or NC_019729_1_7169350_7170624. KEGG R04352; MetaNetX MNXR108834.
- UDPglucuronate + 2-Methoxyestrone <=> UDP + 2-Methoxyestrone 3-glucuronide in the cytosol. UDPglucuronate beta-D-glucuronosyltransferase(acceptor-unspecific) (EC 2.4.1.17), encoded by NC_019729_1_7167928_7169202 or NC_019729_1_7169350_7170624. KEGG R04353; MetaNetX MNXR108835.
- UDPglucuronate + 2-Methoxyestradiol-17beta <=> UDP + 2-Methoxy-estradiol-17beta 3-glucuronide in the cytosol. UDPglucuronate beta-D-glucuronosyltransferase(acceptor-unspecific) (EC 2.4.1.17), encoded by NC_019729_1_7167928_7169202 or NC_019729_1_7169350_7170624. KEGG R04354; MetaNetX MNXR108836.
- UDPglucuronate + Estriol <=> UDP + 16-Glucuronide-estriol in the cytosol. UDPglucuronate beta-D-glucuronosyltransferase(acceptor-unspecific) (EC 2.4.1.17), encoded by NC_019729_1_7167928_7169202 or NC_019729_1_7169350_7170624. KEGG R04683; MetaNetX MNXR109043.
- UDPglucuronate + Trichloroethanol <=> UDP + Urochloralic acid in the cytosol. UDP-glucuronate beta-D-glucuronosyltransferase (EC 2.4.1.17), encoded by NC_019729_1_7167928_7169202 or NC_019729_1_7169350_7170624. KEGG R07106; MetaNetX MNXR110814.
- UDPglucuronate + SN-38 <=> UDP + SN-38G in the cytosol. rxn11787 (EC 2.4.1.17), encoded by NC_019729_1_7167928_7169202 or NC_019729_1_7169350_7170624. KEGG R08259; MetaNetX MNXR111814.
- UDPglucuronate + Codeine <=> UDP + Codeine-6-glucuronide in the cytosol. rxn11789 (EC 2.4.1.17), encoded by NC_019729_1_7167928_7169202 or NC_019729_1_7169350_7170624. KEGG R08261; MetaNetX MNXR111816.
- UDPglucuronate + Morphine <=> UDP + Morphine-3-glucuronide in the cytosol. rxn11790 (EC 2.4.1.17), encoded by NC_019729_1_7167928_7169202 or NC_019729_1_7169350_7170624. KEGG R08262; MetaNetX MNXR111817.
- UDPglucuronate + Morphine <=> UDP + Morphine-6-glucuronide in the cytosol. rxn11791 (EC 2.4.1.17), encoded by NC_019729_1_7167928_7169202 or NC_019729_1_7169350_7170624. KEGG R08263; MetaNetX MNXR111818.
- UDPglucuronate + ROH <=> UDP + Glucuronide in the cytosol. UDPglucuronate beta-D-glucuronosyltransferase (acceptor-unspecific) (EC 2.4.1.17), encoded by NC_019729_1_7167928_7169202 or NC_019729_1_7169350_7170624. KEGG R01383; MetaNetX MNXR106962.
- H2O + UDPglucuronate => UDP + Glucuronate in the cytosol. UDP-glucuronate glucuronohydrolase (EC 2.4.1.17), encoded by NC_019729_1_7167928_7169202 or NC_019729_1_7169350_7170624. KEGG R08615; MetaNetX MNXR105069.
- H2O + UDPglucuronate => UDP + beta-D-Glucuronic acid in the cytosol. UDP-glucuronate glucuronohydrolase (EC 2.4.1.17), encoded by NC_019729_1_7167928_7169202 or NC_019729_1_7169350_7170624.
- UDPglucuronate + 4-(Methylnitrosamino)-1-(3-pyridyl)-1-butanol <=> UDP + 4-(Methylnitrosamino)-1-(3-pyridyl)-1-butanol glucuronide in the cytosol. R09426 (EC 2.4.1.17), encoded by NC_019729_1_7167928_7169202 or NC_019729_1_7169350_7170624.
- H+ + UDPglucuronate + 4-(Methylnitrosamino)-1-(3-pyridyl)-1-butanol <=> UDP + NNAL-N-glucuronide in the cytosol. R09427 (EC 2.4.1.17), encoded by NC_019729_1_7167928_7169202 or NC_019729_1_7169350_7170624.